Gut microbiome atlas model msp_0007: Aminoacyl-tRNA biosynthesis
Organism: Bacteroides ovatus (metagenomic species pangenome msp_0007)
18 reactions.
The model file names no subsystems; reactions are grouped by the subsystem or pathway that their identifiers have in BiGG, VMH, KEGG or MetaCyc, so a group may be only a fragment of its pathway.

reaction | equation | compartment | EC | gene rule | PMID
L-Tyrosine:tRNA(Tyr) ligase (AMP-forming) | ATP + H+ + L-Tyrosine + tRNA(Tyr) -> PPi + AMP + L-Tyrosyl-tRNA(Tyr) | cytosol | 6.1.1.1 | - | -
L-Alanine:tRNA(Ala) ligase (AMP-forming) | ATP + L-Alanine + H+ + tRNA(Ala) -> PPi + AMP + L-Alanyl-tRNA | cytosol | 6.1.1.7 | - | -
L-Arginine:tRNA(Arg) ligase (AMP-forming) | ATP + L-Arginine + H+ + tRNA(Arg) -> PPi + AMP + L-Arginyl-tRNA | cytosol | 6.1.1.19 | - | -
L-Asparagine:tRNA(Asn) ligase (AMP-forming) | ATP + H+ + L-Asparagine + tRNA(Asn) -> PPi + AMP + Asn-tRNA(Asn) | cytosol | 6.1.1.22 | - | -
L-Cysteine:tRNA(Cys) ligase (AMP-forming) | ATP + H+ + L-Cysteine + tRNA(Cys) -> PPi + AMP + L-Cysteinyl-tRNA(Cys) | cytosol | 6.1.1.16 | - | -
L-Glutamine:tRNA(Gln) ligase (AMP-forming) | ATP + L-Glutamine + H+ + tRNA(Gln) -> PPi + AMP + Gln-tRNA(Gln) | cytosol | 6.1.1.18 | - | -
Glycine:tRNA(Gly) ligase (AMP-forming) | ATP + Glycine + H+ + tRNA(Gly) -> PPi + AMP + Glycyl-tRNA(Gly) | cytosol | 6.1.1.14 | - | -
L-Histidine:tRNA(His) ligase (AMP-forming) | ATP + H+ + L-Histidine + tRNA(His) -> PPi + AMP + L-Histidyl-tRNA(His) | cytosol | 6.1.1.21 | - | -
L-Isoleucine:tRNA(Ile) ligase (AMP-forming) | ATP + H+ + L-Isoleucine + tRNA(Ile) -> PPi + AMP + L-Isoleucyl-tRNA(Ile) | cytosol | 6.1.1.5 | - | -
L-Leucine:tRNA(Leu) ligase (AMP-forming) | ATP + H+ + L-Leucine + tRNA(Leu) -> PPi + AMP + L-Leucyl-tRNA | cytosol | 6.1.1.4 | - | -
L-Methionine:tRNAMet ligase (AMP-forming) | ATP + L-Methionine + H+ + tRNA(Met) -> PPi + AMP + L-Methionyl-tRNA | cytosol | 6.1.1.10 | - | -
L-Phenylalanine:tRNA(Ala) ligase (AMP-forming) | ATP + L-Phenylalanine + H+ + tRNA(Phe) -> PPi + AMP + L-Phenylalanyl-tRNA(Phe) | cytosol | 6.1.1.20 | - | -
L-Proline:tRNA(Pro) ligase (AMP-forming) | ATP + H+ + L-Proline + tRNA(Pro) -> PPi + AMP + L-Prolyl-tRNA(Pro) | cytosol | 6.1.1.15 | - | -
L-Serine:tRNA(Ser) ligase (AMP-forming) | ATP + L-Serine + tRNA(Ser) -> PPi + AMP + L-Seryl-tRNA(Ser) | cytosol | 6.1.1.11 | - | -
L-Threonine:tRNA(Thr) ligase (AMP-forming) | ATP + L-Threonine + tRNA(Thr) -> PPi + AMP + L-Threonyl-tRNA(Thr) | cytosol | 6.1.1.3 | - | -
L-Tryptophan -tRNA(Trp) ligase (AMP-forming) | ATP + L-Tryptophan + H+ + tRNA(Trp) -> PPi + AMP + L-Tryptophanyl-tRNA(Trp) | cytosol | 6.1.1.2 | - | -
L-Valine:tRNAVal ligase (AMP-forming) | ATP + H+ + L-Valine + tRNA(Val) -> PPi + AMP + L-Valyl-tRNA(Val) | cytosol | 6.1.1.9 | - | -
L-Aspartate:tRNA(Asp) ligase (AMP-forming) | ATP + L-Aspartate + H+ + tRNA(Asp) -> PPi + AMP + L-Aspartyl-tRNA(Asp) | cytosol | 6.1.1.12, 6.1.1.23 | - | -